EMBL GEMs Ruminococcus flavefaciens XPD3002: Alternate Carbon Metabolism
Organism: Ruminococcus flavefaciens XPD3002
59 reactions and 40 genes.
The model file names no subsystems; reactions are grouped by the subsystem or pathway that their identifiers have in BiGG, VMH, KEGG or MetaCyc, so a group may be only a fragment of its pathway.

reaction | equation | compartment | EC | gene rule | PMID
A5PISO: Arabinose-5-phosphate isomerase | D-Ribulose 5-phosphate ⇌ D-Arabinose 5-phosphate | cytosol | 5.3.1.13 | - | -
ALCD19: Alcohol dehydrogenase (glycerol) | D-Glyceraldehyde + H+ + NADH ⇌ Glycerol + NAD+ | cytosol | 1.1.1.72 | - | -
ALCD4: Alcohol dehydrogenase (butanol) | NAD+ + Butanol ⇌ Butanal + H+ + NADH | cytosol | 1.1.1, 1.1.1.- | WP_075423208.1 | -
AMANK: N-acetyl-D-mannosamine kinase | N-Acetyl-D-mannosamine + ATP → N-Acetyl-D-mannosamine 6-phosphate + ADP + H+ | cytosol | 2.7.1.60 | WP_075425769.1 | -
AMANAPEr: N-acetylmannosamine 6-phosphate epimerase | N-Acetyl-D-mannosamine 6-phosphate ⇌ N-Acetyl-D-glucosamine 6-phosphate | cytosol | 5.1.3.9 | - | -
AGDC: N-acetylglucosamine-6-phosphate deacetylase | N-Acetyl-D-glucosamine 6-phosphate + H2O → Acetate + D-Glucosamine 6-phosphate | cytosol | 3.5.1.25 | WP_075423494.1 | -
ARABDI: L-fucose isomerase | D Arabinose ⇌ D-Ribulose | cytosol | 5.3.1.3 | WP_075423990.1 | -
CDGUNPD: 3,5-cyclic-nucleotide phosphodiesterase | H2O + Cyclic diguanosine monophosphate → H+ + 5-Phosphoguanylyl(3->5)guanosine | cytosol | - | WP_075423093.1 or WP_075424807.1 or WP_075425106.1 or WP_075425153.1 or WP_082334936.1 | -
FRUK: Fructose-1-phosphate kinase | ATP + D-Fructose 1-phosphate → ADP + D-Fructose 1,6-bisphosphate + H+ | cytosol | 2.7.1.56 | WP_075424583.1 | -
G3PT: Glycerol-3-phosphatase | Glycerol 3-phosphate + H2O → Glycerol + Phosphate | cytosol | 3.1.3.21 | WP_075424003.1 | -
GALS3: A-galactosidase (melibiose) | H2O + Melibiose → D-Galactose + D-Glucose | cytosol | 3.2.1.22 | WP_075424978.1 | -
GALKr: Galactokinase | ATP + D-Galactose ⇌ ADP + Alpha-D-Galactose 1-phosphate + H+ | cytosol | 2.7.1.6 | - | -
UGLT: UDPglucose--hexose-1-phosphate uridylyltransferase | Alpha-D-Galactose 1-phosphate + UDPglucose ⇌ D-Glucose 1-phosphate + UDPgalactose | cytosol | 2.7.7.12 | - | -
MLTP1: Maltodextrin phosphorylase (maltopentaose) | Maltopentaose + Phosphate ⇌ D-Glucose 1-phosphate + Maltotetraose | cytosol | 2.4.1.1 | WP_075424977.1 | -
MLTP2: Maltodextrin phosphorylase (maltohexaose) | Maltohexaose + Phosphate ⇌ D-Glucose 1-phosphate + Maltopentaose | cytosol | 2.4.1.1 | WP_075424977.1 | -
MLTP3: Maltodextrin phosphorylase (maltoheptaose) | Maltoheptaose + Phosphate ⇌ D-Glucose 1-phosphate + Maltohexaose | cytosol | 2.4.1.1 | WP_075424977.1 | -
PGMT: Phosphoglucomutase | D-Glucose 1-phosphate ⇌ D-Glucose 6-phosphate | cytosol | 5.4.2.5 | WP_075423128.1 or WP_075423742.1 or WP_075425009.1 | -
AMALT4: Amylomaltase (maltohexaose) | Maltose + Maltohexaose → D-Glucose + Maltoheptaose | cytosol | 2.4.1.25 | WP_075423009.1 | -
XYLI2: Xylose isomerase | D-Glucose ⇌ D-Fructose | cytosol | 5.3.1.5 | WP_075425353.1 | -
MLTG5: Maltodextrin glucosidase (maltoheptaose) | H2O + Maltoheptaose → D-Glucose + Maltohexaose | cytosol | 3.2.1.20 | WP_075423052.1 or WP_075424978.1 | -
MLTG4: Maltodextrin glucosidase (maltohexaose) | H2O + Maltohexaose → D-Glucose + Maltopentaose | cytosol | 3.2.1.20 | WP_075423052.1 or WP_075424978.1 | -
AMALT3: Amylomaltase (maltopentaose) | Maltose + Maltopentaose → D-Glucose + Maltohexaose | cytosol | 2.4.1.25 | WP_075423009.1 | -
MLTG3: Maltodextrin glucosidase (maltopentaose) | H2O + Maltopentaose → D-Glucose + Maltotetraose | cytosol | 3.2.1.74 | WP_075423052.1 or WP_075424978.1 | -
AMALT2: Amylomaltase (maltotetraose) | Maltose + Maltotetraose → D-Glucose + Maltopentaose | cytosol | 2.4.1.25 | WP_075423009.1 | -
MLTG2: Maltodextrin glucosidase (maltotetraose) | H2O + Maltotetraose → D-Glucose + Maltotriose | cytosol | - | WP_075423052.1 or WP_075424978.1 | -
AMALT1: Amylomaltase (maltotriose) | Maltose + Maltotriose → D-Glucose + Maltotetraose | cytosol | 2.4.1.25 | WP_075423009.1 | -
MLTG1: Maltodextrin glucosidase (maltotriose) | H2O + Maltotriose → D-Glucose + Maltose | cytosol | 3.2.1.20 | WP_075423052.1 or WP_075424978.1 | -
UDPG4E: UDPglucose 4-epimerase | UDPglucose ⇌ UDPgalactose | cytosol | 5.1.3.2 | WP_075423154.1 | -
GLTPD: Galactitol-1-phosphate dehydrogenase | Galactitol 1-phosphate + NAD+ ⇌ H+ + NADH + D-Tagatose 6-phosphate | cytosol | 1.1.1.251, 1.1.1. | - | -
PFK_2: Phosphofructokinase | ATP + D-Tagatose 6-phosphate → ADP + H+ + D-Tagatose 1,6-biphosphate | cytosol | 2.7.1.56 | WP_075425773.1 | -
TGBPA: Tagatose-bisphosphate aldolase | D-Tagatose 1,6-biphosphate ⇌ Dihydroxyacetone phosphate + Glyceraldehyde 3-phosphate | cytosol | 4.1.2.40 | - | -
GLYCTO4: Glycolate oxidase | 2-Demethylmenaquinone 8 + Glycolate → 2-Demethylmenaquinol 8 + Glyoxylate | cytosol | - | - | -
HEX4: Hexokinase (D-mannose:ATP) | ATP + D-Mannose → ADP + H+ + D-Mannose 6-phosphate | cytosol | 2.7.1.7 | - | -
MAN6PI: Mannose-6-phosphate isomerase | D-Mannose 6-phosphate ⇌ D-Fructose 6-phosphate | cytosol | 5.3.1.8 | WP_075423026.1 | -
F6PP: D-fructose 6-phosphate phosphatase | D-Fructose 6-phosphate + H2O → D-Fructose + Phosphate | cytosol | - | WP_075424003.1 | -
PMANM: Phosphomannomutase | D-Mannose 1-phosphate ⇌ D-Mannose 6-phosphate | cytosol | 5.4.2.8 | WP_075423969.1 | -
HPYRRx: Hydroxypyruvate reductase (NADH) | H+ + Hydroxypyruvate + NADH → (R)-Glycerate + NAD+ | cytosol | 1.1.1.81 | WP_075423928.1 | -
LACZ: B-galactosidase | H2O + Lactose → D-Galactose + D-Glucose | cytosol | 3.2.1.23 | WP_075423678.1 or WP_075424513.1 | -
LACZpp: B-galactosidase | H2O + Lactose → D-Galactose + D-Glucose | periplasm | 3.2.1.23 | WP_075423678.1 or WP_075425354.1 | -
MCITL2: Methylisocitrate lyase | Methylisocitrate ⇌ Pyruvate + Succinate | cytosol | 4.1.3.30 | - | -
OBTFL: 2-Oxobutanoate formate lyase | 2-Oxobutanoate + CoA → Formate + Propanoyl-CoA | cytosol | 2.3.1.54 | WP_075423582.1 and WP_075424706.1 | -
MCITS: 2-methylcitrate synthase | H2O + Oxaloacetate + Propanoyl-CoA → 2-Methylcitrate + CoA + H+ | cytosol | 2.3.3.5 | WP_075425685.1 | -
POR3b: Pyruvate synthase | 2-Oxobutanoate + CoA + Ferredoxin (oxidized form 4:2) ⇌ CO2 + H+ + Propanoyl-CoA + Ferredoxin (reduced form 4:2) | cytosol | - | WP_075423361.1 and WP_075423362.1 and WP_075423363.1 and WP_075423554.1 | -
VOR1b: 4-methyl-2-oxopentaoate dehydrogenase (ferredoxin) | 4-Methyl-2-oxopentanoate + CoA + Ferredoxin (oxidized form 4:2) ⇌ CO2 + H+ + Isovaleryl-CoA + Ferredoxin (reduced form 4:2) | cytosol | - | WP_075423361.1 and WP_075423362.1 and WP_075423363.1 and WP_075423554.1 | -
VOR2b: 3-methyl-2-oxobutanoate dehydrogenase (ferredoxin) | 3-Methyl-2-oxobutanoate + CoA + Ferredoxin (oxidized form 4:2) ⇌ CO2 + H+ + Isobutyryl-CoA + Ferredoxin (reduced form 4:2) | cytosol | - | WP_075423361.1 and WP_075423362.1 and WP_075423363.1 and WP_075423554.1 | -
VOR3b: 3-methyl-2-oxopentanoate dehydrogenase (ferredoxin) | (S)-3-Methyl-2-oxopentanoate + CoA + Ferredoxin (oxidized form 4:2) ⇌ CO2 + H+ + 2-Methylbutanoyl-CoA + Ferredoxin (reduced form 4:2) | cytosol | - | WP_075423361.1 and WP_075423362.1 and WP_075423363.1 and WP_075423554.1 | -
PTA2: Phosphate acetyltransferase | Phosphate + Propanoyl-CoA → CoA + Propanoyl phosphate | cytosol | 2.3.1.8 | WP_075425551.1 | -
PPAKr: Propionate kinase | ADP + Propanoyl phosphate ⇌ ATP + Propionate (n-C3:0) | cytosol | 2.7.2.15 | WP_075424465.1 | -
OP4ENH: 2-oxopent-4-enoate hydratase | H2O + 2-Oxopent-4-enoate → 4-Hydroxy-2-oxopentanoate | cytosol | 4.2.1.80 | - | -
HOPNTAL: 4-hydroxy-2-oxopentanoate aldolase | 4-Hydroxy-2-oxopentanoate → Acetaldehyde + Pyruvate | cytosol | 4.1.3.39 | WP_075425014.1 | -
PACCOAL: Phenylacetate-CoA ligase | ATP + CoA + Phenylacetic acid → AMP + Phenylacetyl-CoA + Diphosphate | cytosol | 6.2.1.30 | WP_075423012.1 or WP_075423756.1 | -
PACCOAE: Ring 1,2-phenylacetyl-CoA epoxidase (NADPH) | H+ + NADPH + O2 + Phenylacetyl-CoA → H2O + NADP+ + Ring 1,2-epoxyphenylacetyl-CoA | cytosol | - | - | -
REPHACCOAI: Ring 1,2-epoxyphenylacetyl-CoA isomerase (oxepin-CoA forming) | Ring 1,2-epoxyphenylacetyl-CoA ⇌ 2-oxepin-2(3H)-ylideneacetyl-CoA | cytosol | - | - | -
OXCOAHDH: Oxepin-CoA hydrolase/ 3-oxo-5,6-dehydrosuberyl-CoA semialdehyde dehydrogenase (NADP+) | 2-oxepin-2(3H)-ylideneacetyl-CoA + 2 H2O + NADP+ → 3-oxo-5,6-dehydrosuberyl-CoA + 2 H+ + NADPH | cytosol | - | - | -
OXDHCOAT: 3-oxo-5,6-dehydrosuberyl-CoA thiolase | 3-oxo-5,6-dehydrosuberyl-CoA + CoA → 2,3-dehydroadipyl-CoA + Acetyl-CoA | cytosol | 2.3.1.223 | - | -
DHACOAH: 2,3-dehydroadipyl-CoA hydratase | 2,3-dehydroadipyl-CoA + H2O ⇌ (3S)-3-Hydroxyadipyl-CoA | cytosol | 4.2.1.17 | - | -
HADPCOADH3: 3-hydroxyadipyl-CoA dehydrogenase (NAD+) | (3S)-3-Hydroxyadipyl-CoA + NAD+ ⇌ H+ + NADH + 3-Oxoadipyl-CoA | cytosol | 1.1.1.35 | - | -
XYLI1: Xylose isomerase | D-Xylose ⇌ D-Xylulose | cytosol | 5.3.1.5 | WP_075425353.1 | -
XYLK: Xylulokinase | ATP + D-Xylulose → ADP + H+ + D-Xylulose 5-phosphate | cytosol | 2.7.1.17 | WP_075425615.1 | -

Genes: WP_075423494.1, WP_075423208.1, WP_075423009.1, WP_075425769.1, WP_075423990.1, WP_075423093.1, WP_075424807.1, WP_075425106.1, WP_075425153.1, WP_082334936.1, WP_075424003.1, WP_075424583.1, WP_075424978.1, WP_075425014.1, WP_075423928.1, WP_075423678.1, WP_075424513.1, WP_075425354.1, WP_075423026.1, WP_075425685.1, WP_075423052.1, WP_075424977.1, WP_075423582.1, WP_075424706.1, WP_075423012.1, WP_075423756.1, WP_075425773.1, WP_075423128.1, WP_075423742.1, WP_075425009.1, WP_075423969.1, WP_075423361.1, WP_075423362.1, WP_075423363.1, WP_075423554.1, WP_075424465.1, WP_075425551.1, WP_075423154.1, WP_075425353.1, WP_075425615.1